Anaplerotic Reactions in an organism or community that the file does not name
Subsystem of SRR9205875.asm1 (Gibbons-Lab/2021_microbiome_course_data), a genome-scale metabolic model of an organism or community that the file does not name. It holds 5 reactions and 5 genes.
The model file names no subsystems; reactions are grouped by the subsystem or pathway that their identifiers have in BiGG, VMH, KEGG or MetaCyc, so a group may be only a fragment of its pathway.

1. Malic enzyme (NAD) (ME1), EC 1.1.1.38, 1.1.1.39
   L-Malate + NAD+ -> CO2 + NADH + Pyruvate  (cytosol)
   Genes: k141_1397_32

2. Malic enzyme (NADP) (ME2), EC 1.1.1.40
   L-Malate + NADP+ -> CO2 + NADPH + Pyruvate  (cytosol)
   Genes: k141_1397_32

3. Inorganic diphosphatase (PPA), EC 3.6.1.1
   H2O + Diphosphate -> H+ + 2 Phosphate  (cytosol)
   Genes: k141_258_93 or k141_386_22

4. Phosphoenolpyruvate carboxylase (PPC), EC 4.1.1.31
   CO2 + H2O + Phosphoenolpyruvate -> H+ + Oxaloacetate + Phosphate  (cytosol)
   Genes: k141_917_2

5. Phosphoenolpyruvate carboxykinase (PPCK), EC 4.1.1.49
   ATP + Oxaloacetate -> ADP + CO2 + Phosphoenolpyruvate  (cytosol)
   Genes: k141_963_1

Genes: k141_1397_32, k141_258_93, k141_386_22, k141_917_2, k141_963_1